Valine, leucine, and isoleucine metabolism in Bacteroides xylanolyticus DSM 3808
Subsystem of AGORA2 Bacteroides xylanolyticus DSM 3808, a genome-scale metabolic model of Bacteroides xylanolyticus DSM 3808, version 2.01. It holds 29 reactions and 21 genes.

1. (R)-2,3-Dihydroxy-3-methylpentanoate:NADP+ oxidoreductase (23DHMPO), EC 1.1.1.86
   (R)-2,3-Dihydroxy-3-methylpentanoate + NADP+ ⇌ (R)-3-Hydroxy-3-methyl-2-oxopentanoate + H+ + NADPH  (cytosol)
   Genes: BXY41_RS14635

2. (S)-2-Aceto-2-hydroxybutanoate isomerase (2AHBUTI), EC 1.1.1.86, 5.4.99.3
   (S)-2-Aceto-2-hydroxybutanoate ⇌ (R)-3-Hydroxy-3-methyl-2-oxopentanoate  (cytosol)
   Genes: BXY41_RS14635

3. acyl-CoA dehydrogenase (Isobutiryl-CoA) (ACOADH2), EC 1.3.8.1
   2 isobutyryl-CoA(4-) + O2 → 2 2-Methylprop-2-enoyl-CoA + 2 H2O  (cytosol)
   Genes: BXY41_RS11355 or BXY41_RS04260 or BXY41_RS04250

4. dihydroxy-acid dehydratase (2,3-dihydroxy-3-methylbutanoate) (DHAD1), EC 4.2.1.9
   (R)-2,3-Dihydroxy-3-methylbutanoate → 3-methyl-2-oxobutanoate + H2O  (cytosol)
   Genes: BXY41_RS02505 or BXY41_RS18430

5. 3-methyl-2-oxobutanoate synthase (3MOBS), EC 2.3.3.13, 4.1.3.12
   3-Carboxy-3-hydroxy-4-methylpentanoate + CoA + H+ ⇌ 3-methyl-2-oxobutanoate + Acetyl-CoA + H2O  (cytosol)
   Genes: BXY41_RS02630 or BXY41_RS03360

6. Valine Transaminase (VALTA), EC 2.6.1.42, 2.6.1.6
   2-Oxoglutarate + L-valine ⇌ 3-methyl-2-oxobutanoate + L-glutamate  (cytosol)
   Genes: BXY41_RS23680

7. Isoleucine Transaminase (ILETA), EC 2.6.1.42
   2-Oxoglutarate + L-isoleucine ⇌ 3-methyl-2-oxopentanoate + L-glutamate  (cytosol)
   Genes: BXY41_RS23680

8. 2-oxoisovalerate dehydrogenase (acylating; 3-methyl-2-oxopentanoate) (OIVD3), EC 1.2.1.25
   3-methyl-2-oxopentanoate + CoA + NAD+ → 2-methylbutanoyl-CoA(4-) + CO2 + NADH  (cytosol)

9. (S)-2-methylbutanoyl-CoA:oxygen 2,3-oxidoreductase (ACOAD20), EC 1.3.8.1
   2 2-methylbutanoyl-CoA(4-) + O2 → 2 2-methylcrotonoyl-CoA(4-) + 2 H2O  (cytosol)
   Genes: BXY41_RS04260 or BXY41_RS04250 or BXY41_RS11355

10. Leucine Transaminase (LEUTA), EC 2.6.1.42, 2.6.1.6, 2.6.1.67
   2-Oxoglutarate + L-leucine ⇌ 4-methyl-2-oxopentanoate + L-glutamate  (cytosol)
   Genes: BXY41_RS23680

11. 2-oxoisovalerate dehydrogenase (acylating; 4-methyl-2-oxopentaoate) (OIVD1r), EC 1.2.1.25
   4-methyl-2-oxopentanoate + CoA + NAD+ ⇌ CO2 + Isovaleryl-CoA + NADH  (cytosol)

12. Dihydroxy-acid dehydratase (2,3-dihydroxy-3-methylpentanoate) (DHAD2), EC 4.2.1.9
   (R)-2,3-Dihydroxy-3-methylpentanoate → 3-methyl-2-oxopentanoate + H2O  (cytosol)
   Genes: BXY41_RS18430 or BXY41_RS02505

13. 3-isopropylmalate dehydrogenase (EC 1.1.1.85) (IPMDr)
   3-Carboxy-2-hydroxy-4-methylpentanoate + NAD+ ⇌ 3-Carboxy-4-methyl-2-oxopentanoate + H+ + NADH  (cytosol)
   Genes: BXY41_RS18435

14. 3-isopropylmalate dehydratase (IPPMIa), EC 4.2.1.33
   3-Carboxy-2-hydroxy-4-methylpentanoate ⇌ 2-Isopropylmaleate + H2O  (cytosol)
   Genes: (BXY41_RS25825 or BXY41_RS25815) or (BXY41_RS25820 or BXY41_RS25830) or ((BXY41_RS25830 or BXY41_RS25820) and (BXY41_RS25815 or BXY41_RS25825))

15. 2-isopropylmalate hydratase (IPPMIb), EC 4.2.1.33
   2-Isopropylmaleate + H2O ⇌ 3-Carboxy-3-hydroxy-4-methylpentanoate  (cytosol)
   Genes: (BXY41_RS25815 or BXY41_RS25825) or (BXY41_RS25820 or BXY41_RS25830) or ((BXY41_RS25830 or BXY41_RS25820) and (BXY41_RS25815 or BXY41_RS25825))

16. ketol-acid reductoisomerase (2,3-dihydroxy-3-methylbutanoate) (KARA1), EC 1.1.1.86
   (R)-2,3-Dihydroxy-3-methylbutanoate + NADP+ ⇌ (S)-2-Acetolactate + H+ + NADPH  (cytosol)
   Genes: BXY41_RS14635

17. 2-Acetolactate pyruvate-lyase (carboxylating) (ACLS_b), EC 2.2.1.6
   (S)-2-Acetolactate + Thiamine diphosphate ⇌ Hydroxy ethyl Thiamin diphosphate + Pyruvate  (cytosol)
   Genes: BXY41_RS14640 and BXY41_RS18425

18. (S)-2-Aceto-2-hydroxybutanoate pyruvate-lyase (carboxylating) (ACHBPL), EC 2.2.1.6
   2-Oxobutanoate + Hydroxy ethyl Thiamin diphosphate ⇌ (S)-2-Aceto-2-hydroxybutanoate + Thiamine diphosphate  (cytosol)
   Genes: BXY41_RS18425 and BXY41_RS14640

19. pyruvatethiamin diphosphate acetaldehydetransferase (ACLS_a), EC 2.2.1.6
   H+ + Pyruvate + Thiamine diphosphate → CO2 + Hydroxy ethyl Thiamin diphosphate  (cytosol)
   Genes: BXY41_RS14640 and BXY41_RS18425

20. (S)-2-Acetolactate isomerase (ALACI), EC 5.4.99.3, 1.1.1.86
   (S)-2-Acetolactate ⇌ 2-Oxo-3-hydroxyisovalerate  (cytosol)
   Genes: BXY41_RS14635

21. ketol-acid reductoisomerase (2,3-dihydroxy-3-methylbutanoate) (KARA3), EC 1.1.1.86
   (R)-2,3-Dihydroxy-3-methylbutanoate + NADP+ ⇌ 2-Oxo-3-hydroxyisovalerate + H+ + NADPH  (cytosol)
   Genes: BXY41_RS14635

22. Leucine oxidation by gut bacteria (LEUO)
   2 H2O + 3 L-leucine → CO2 + 2 Isocaproate + Isovalerate, 3-Methylbutanoate + 3 Ammonium  (cytosol)

23. 2-Methylacetyl-CoA thiolase (MACCOAT), EC 2.3.1.16
   2-methylacetoacetyl-CoA(4-) + CoA → Acetyl-CoA + Propanoyl-CoA  (cytosol)
   Genes: BXY41_RS08375

24. Methylmalonyl Coenzyme A Decarboxylase (MMCD), EC 4.1.1.9
   H+ + (S)-methylmalonyl-CoA(5-) → CO2 + Propanoyl-CoA  (cytosol)

25. methylmalonate-semialdehyde dehydrogenase (MMSAD1), EC 1.2.1.27
   2-methyl-3-oxopropanoate + CoA + NAD+ → CO2 + NADH + Propanoyl-CoA  (cytosol)
   Genes: BXY41_RS01535

26. methylmalonate-semialdehyde dehydrogenase (propanol) (MMSAD2), EC 1.2.1.27
   CoA + NAD+ + Propanal → H+ + NADH + Propanoyl-CoA  (cytosol)
   Genes: BXY41_RS22730

27. methylmalonate-semialdehyde dehydrogenase (malonic semialdehyde) (MMSAD3), EC 1.2.1.27
   CoA + 3-oxopropanoate + NAD+ → Acetyl-CoA + CO2 + NADH  (cytosol)
   Genes: BXY41_RS01535

28. 3-oxoacid CoA-transferase (Succinyl-CoA: acetoacetate) (OCOAT1), EC 2.8.3.5
   Acetoacetate + Succinyl-CoA → Acetoacetyl-CoA + Succinate  (cytosol)
   Genes: (BXY41_RS08360 and unknown gene) or BXY41_RS08365

29. Valine oxidation by gut bacteria (VALO)
   4 H2O + 5 L-valine → CO2 + H+ + 6 Isobutyrate, 2-Methylpropanoate + 5 Ammonium  (cytosol)

Genes: BXY41_RS14635, BXY41_RS02630, BXY41_RS03360, BXY41_RS18425, BXY41_RS14640, BXY41_RS04260, BXY41_RS04250, BXY41_RS11355, BXY41_RS02505, BXY41_RS18430, BXY41_RS23680, BXY41_RS18435, BXY41_RS25825, BXY41_RS25815, BXY41_RS25820, BXY41_RS25830, BXY41_RS08375, BXY41_RS01535, BXY41_RS22730, BXY41_RS08360, BXY41_RS08365